Cardiolipin Biosynthesis CL(i-13:0/16:0/16:0/17:0) (SMP0315322)

Organism: Mus musculus
Category: Metabolite Pathway / Metabolic

Summary
Cardiolipin (CL) is an important component of the inner mitochondrial membrane where it constitutes about 20% of the total lipid composition. It is essential for the optimal function of numerous enzymes that are involved in mitochondrial energy metabolism (Wikipedia). Cardiolipin biosynthesis occurs mainly in the mitochondria, but there also exists an alternative synthesis route for CDP-diacylglycerol that takes place in the endoplasmic reticulum. This second route may supplement this pathway. All membrane-localized enzymes are coloured dark green in the image. First, dihydroxyacetone phosphate (or glycerone phosphate) from glycolysis is used by the cytosolic enzyme glycerol-3-phosphate dehydrogenase [NAD(+)] to synthesize sn-glycerol 3-phosphate. Second, the mitochondrial outer membrane enzyme glycerol-3-phosphate acyltransferase esterifies an acyl-group to the sn-1 position of sn-glycerol 3-phosphate to form 1-acyl-sn-glycerol 3-phosphate (lysophosphatidic acid or LPA). Third, the enzyme 1-acyl-sn-glycerol-3-phosphate acyltransferase converts LPA into phosphatidic acid (PA or 1,2-diacyl-sn-glycerol 3-phosphate) by esterifying an acyl-group to the sn-2 position of the glycerol backbone. PA is then transferred to the inner mitochondrial membrane to continue cardiolipin synthesis. Fourth, magnesium-dependent phosphatidate cytidylyltransferase catalyzes the conversion of PA into CDP-diacylglycerol. Fifth, CDP-diacylglycerol--glycerol-3-phosphate 3-phosphatidyltransferase synthesizes phosphatidylglycerophosphate (PGP). Sixth, phosphatidylglycerophosphatase and protein-tyrosine phosphatase dephosphorylates PGP to form phosphatidylglycerol (PG). Last, cardiolipin synthase catalyzes the synthesis of cardiolipin by transferring a phosphatidyl group from a second CDP-diacylglycerol to PG. It requires a divalent metal cation cofactor.

References
PMID 3027100, PMID 3755721, PMID 3015943, PMID 1721057, PMID 16682971, PMID 16141072